One subsystem of filtered-Reactions.tbl (DriesClose/Validation-PaRMMoSaHN), a genome-scale metabolic model of an organism or community that the file does not name: 4 reactions and 1 gene.

1. CDP-choline:1,2-diacyl-sn-glycerol cholinephosphotransferase, EC 2.7.8.2, 2.7.8.16
   CDPcholine + 1,2-Diacyl-sn-glycerol -> H+ + CMP + Lecithin  (cytosol)
   Genes: MAHDIM_10180

2. CDP-choline:1-alkyl-2-acetylglycerol cholinephosphotransferase, EC 2.7.8.2, 2.7.8.16
   CDPcholine + 1-Alkyl-2-acetyl-sn-glycerol <-> H+ + CMP + 2-Acetyl-1-alkyl-sn-glycero-3-phosphocholine  (cytosol)
   Genes: MAHDIM_10180

3. CMP-N-trimethyl-2-aminoethylphosphonate:1,2-diacylglycerol cholinephosphotransferase, EC 2.7.8.2, 2.7.8.16
   1,2-Diacyl-sn-glycerol + CMP-2-trimethylaminoethylphosphonate <-> H+ + CMP + Diacylglyceryl-2-trimethylaminoethylphosphonate  (cytosol)
   Genes: MAHDIM_10180

4. rxn07266, EC 2.7.8.2, 2.7.8.16
   CDPcholine + 1-Alkyl-2-acylglycerol <-> H+ + CMP + 1-Radyl-2-acyl-sn-glycero-3-phosphocholine  (cytosol)
   Genes: MAHDIM_10180

Subsystem: anandamide biosynthesis II